One subsystem of 1952582.0 (lanl/friendlyNets), a genome-scale metabolic model of Porphyromonadaceae bacterium UBA4702: 69 reactions and 23 genes.
The model file names no subsystems; reactions are grouped by the subsystem or pathway that their identifiers have in BiGG, VMH, KEGG or MetaCyc, so a group may be only a fragment of its pathway.

1. ADNt2r
   H+ [extracellular space] + Adenosine [extracellular space] <=> Adenosine [cytosol] + H+ [cytosol]
   Genes: MCI5626495.1 or MCI5627737.1

2. hydrogenase (ubiquinone-8: 2 protons) (periplasm), EC 1.18.99.1
   H2 [cytosol] + Ubiquinone-8 [cytosol] + 2 H+ [cytosol] => Ubiquinol-8 [cytosol] + 2 H+ [extracellular space]
   Genes: MCI5627202.1

3. deoxyuridine transport in via proton symport (periplasm)
   Deoxyuridine [extracellular space] + H+ [extracellular space] <=> Deoxyuridine [cytosol] + H+ [cytosol]
   Genes: MCI5626495.1 or MCI5627737.1

4. phosphate ABC transporter permease protein
   PPi [cytosol] + H+ [cytosol] => PPi [extracellular space] + H+ [extracellular space]
   Genes: MCI5626018.1

5. Cob(1)alamin transport via ABC system (periplasm), EC 3.6.3.33
   Cbl [extracellular space] + H2O [cytosol] + ATP [cytosol] => Cbl [cytosol] + ADP [cytosol] + Phosphate [cytosol] + H+ [cytosol]
   Genes: MCI5626392.1 or MCI5626391.1

6. INSt2r
   Inosine [extracellular space] + H+ [extracellular space] <=> H+ [cytosol] + Inosine [cytosol]
   Genes: MCI5626495.1 or MCI5627737.1

7. H2Ot5
   H2O [cytosol] => H2O [extracellular space]
   Genes: MCI5627649.1

8. Transport of cytidine, extracellular
   Cytidine [extracellular space] + H+ [extracellular space] <=> H+ [cytosol] + Cytidine [cytosol]
   Genes: MCI5626495.1 or MCI5627737.1

9. Transport of thymidine, extracellular
   Thymidine [extracellular space] + H+ [extracellular space] <=> Thymidine [cytosol] + H+ [cytosol]
   Genes: MCI5626495.1 or MCI5627737.1

10. chromate transport out via proton antiport, EC 2.A.51.-.-
   chromate [cytosol] + H+ [extracellular space] <=> chromate [extracellular space] + H+ [cytosol]
   Genes: MCI5627537.1 or MCI5627536.1

11. potassium irreversible transport via proton symporter, EC 2.A.37.-.-
   K+ [extracellular space] + H+ [extracellular space] <=> K+ [cytosol] + H+ [cytosol]
   Genes: MCI5626126.1 or MCI5626671.1 or MCI5626670.1

12. cytochrome oxidase bo3 (ubiquinol-8: 2.5 protons)
   0.5 O2 [cytosol] + 2.5 H+ [cytosol] + Ubiquinol-8 [cytosol] => H2O [cytosol] + 2.5 H+ [extracellular space] + Ubiquinone-8 [cytosol]
   Genes: MCI5627201.1 and MCI5627202.1

13. Transport of deoxyadenosine, extracellular
   Deoxyadenosine [extracellular space] + H+ [extracellular space] <=> Deoxyadenosine [cytosol] + H+ [cytosol]
   Genes: MCI5626495.1 or MCI5627737.1

14. Uridine permease
   Uridine [extracellular space] + H+ [extracellular space] <=> H+ [cytosol] + Uridine [cytosol]
   Genes: MCI5626495.1 or MCI5627737.1

15. Transport of deoxycytidine, extracellular
   Deoxycytidine [extracellular space] + H+ [extracellular space] <=> H+ [cytosol] + Deoxycytidine [cytosol]
   Genes: MCI5626495.1 or MCI5627737.1

16. 4-aminobutyrate/glutamate antiport (periplasm)
   L-Glutamate [extracellular space] + GABA [cytosol] <=> GABA [extracellular space] + L-Glutamate [cytosol]
   Genes: MCI5626460.1

17. deoxyguanosine transport in via proton symport (periplasm)
   Deoxyguanosine [extracellular space] + H+ [extracellular space] <=> H+ [cytosol] + Deoxyguanosine [cytosol]
   Genes: MCI5626495.1 or MCI5627737.1

18. deoxyinosine transport in via proton symport (periplasm)
   Deoxyinosine [extracellular space] + H+ [extracellular space] <=> Deoxyinosine [cytosol] + H+ [cytosol]
   Genes: MCI5626495.1 or MCI5627737.1

19. iron (II) transport via diffusion (extracellular to periplasm)
   Fe2+ [cytosol] <=> Fe2+ [extracellular space]
   Genes: MCI5627217.1

20. L-lactate reversible transport via proton symport
   L-Lactate [extracellular space] + H+ [extracellular space] <=> L-Lactate [cytosol] + H+ [cytosol]
   Genes: MCI5627866.1

21. Inorganic phosphate transporter, EC 2.A.20.-.-
   Phosphate [cytosol] + H+ [cytosol] => Phosphate [extracellular space] + H+ [extracellular space]
   Genes: MCI5626018.1

22. Proton sodium antiport
   Na+ [extracellular space] + H+ [cytosol] <=> Na+ [cytosol] + H+ [extracellular space]
   Genes: MCI5627429.1 or MCI5627429.1 or MCI5626179.1

23. cobalt (Co+2) transport via diffusion (extracellular to periplasm)
   Co2+ [cytosol] <=> Co2+ [extracellular space]
   Genes: MCI5627515.1

24. Guanosine ion-coupled transport
   Guanosine [extracellular space] + H+ [extracellular space] <=> H+ [cytosol] + Guanosine [cytosol]
   Genes: MCI5626495.1 or MCI5627737.1

25. chloride (Cl-1) transport via diffusion (extracellular to periplasm)
   Cl- [cytosol] <=> Cl- [extracellular space]
   Genes: MCI5626087.1 or MCI5626087.1

26. cytochrome oxidase bd (menaquinol-8: 2 protons) (periplasm)
   0.5 O2 [cytosol] + 2 H+ [cytosol] + Menaquinol 8 [cytosol] => H2O [cytosol] + 2 H+ [extracellular space] + Menaquinone 8 [cytosol]
   Genes: MCI5627202.1 or MCI5627201.1

27. potassium transport out via proton antiport, EC 2.A.37.-.-
   H+ [extracellular space] + K+ [cytosol] <=> H+ [cytosol] + K+ [extracellular space]
   Genes: MCI5626125.1

28. Vitamin ABC transport
   Vitamin B12 [extracellular space] + H2O [cytosol] + ATP [cytosol] => Vitamin B12 [cytosol] + ADP [cytosol] + Phosphate [cytosol] + H+ [cytosol]
   Genes: MCI5626392.1 or MCI5626391.1

29. Potassium uptake, EC 1.A.1.-.-
   K+ [extracellular space] <=> K+ [cytosol]
   Genes: MCI5626949.1

30. L-lysine transport out via proton antiport reversible
   L-Lysine [cytosol] + H+ [extracellular space] <=> L-Lysine [extracellular space] + H+ [cytosol]
   Genes: MCI5626039.1

31. adenine transport in via proton symport
   Adenine [extracellular space] + H+ [extracellular space] <=> H+ [cytosol] + Adenine [cytosol]
   Genes: MCI5626495.1 or MCI5627737.1

32. Adenosylcobalamin transport via ABC system (periplasm), EC 3.6.3.33
   Calomide [extracellular space] + H2O [cytosol] + ATP [cytosol] => ADP [cytosol] + Phosphate [cytosol] + H+ [cytosol] + Calomide [cytosol]
   Genes: MCI5626391.1 or MCI5626392.1

33. ATP phosphohydrolase (ferric-ion-transporting), EC 3.6.3.30, 7.2.2.e
   fe3 [extracellular space] + H2O [cytosol] + ATP [cytosol] => fe3 [cytosol] + ADP [cytosol] + Phosphate [cytosol] + H+ [cytosol]

34. O2 transport via diffusion
   O2 [extracellular space] <=> O2 [cytosol]

35. CO2 transporter via diffusion
   CO2 [extracellular space] <=> CO2 [cytosol]

36. Copper transport via ABC system
   H2O [cytosol] + ATP [cytosol] + Cu2+ [extracellular space] => ADP [cytosol] + Phosphate [cytosol] + Cu2+ [cytosol] + H+ [cytosol]

37. Trimetaphosphate transport in via proton symport
   H+ [extracellular space] + Thiamine phosphate [extracellular space] => H+ [cytosol] + Thiamine phosphate [cytosol]

38. NMN permease (periplasm)
   Nicotinamide ribonucleotide [extracellular space] => Nicotinamide ribonucleotide [cytosol]

39. Fatty acid (dodecanoate) transport via facilitated irreversible diffusion (extracellular to periplasm)
   ddca [extracellular space] => ddca [cytosol]

40. oligopeptide-transporting ATPase, EC 3.6.3.23, 3.A.1.5.-
   H2O [cytosol] + ATP [cytosol] + Gly-Met [extracellular space] => ADP [cytosol] + Phosphate [cytosol] + H+ [cytosol] + Gly-Met [cytosol]

41. Dephospho-CoA transporter
   2 H+ [extracellular space] + Dephospho-CoA [extracellular space] => 2 H+ [cytosol] + Dephospho-CoA [cytosol]

42. Branched chain amino acid:H+ symporter (Isoleucine)
   H+ [extracellular space] + L-Isoleucine [extracellular space] => H+ [cytosol] + L-Isoleucine [cytosol]

43. ARGt2
   L-Arginine [extracellular space] + H+ [extracellular space] => L-Arginine [cytosol] + H+ [cytosol]

44. Heme transport via ABC system
   H2O [cytosol] + ATP [cytosol] + Heme [extracellular space] => ADP [cytosol] + Phosphate [cytosol] + Heme [cytosol] + H+ [cytosol]

45. ZN2t4
   Zn2+ [extracellular space] + H+ [cytosol] + K+ [cytosol] => Zn2+ [cytosol] + H+ [extracellular space] + K+ [extracellular space]

46. L-tryptophan transport in via proton symport, EC 2.A.3.1.-
   L-Tryptophan [extracellular space] + H+ [extracellular space] => L-Tryptophan [cytosol] + H+ [cytosol]

47. Glycine betaine transport via proton symport, reversible, EC 2.A.1.6.-
   H+ [extracellular space] + BET [extracellular space] => H+ [cytosol] + BET [cytosol]

48. Tetradecanoate transport via proton symport
   H+ [extracellular space] + Myristic acid [extracellular space] => H+ [cytosol] + Myristic acid [cytosol]

49. manganese transport in via proton symport, EC 2.A.55.-.-
   Mn2+ [extracellular space] + H+ [extracellular space] => Mn2+ [cytosol] + H+ [cytosol]

50. oligopeptide-transporting ATPase, EC 3.6.3.23, 3.A.1.5.-
   H2O [cytosol] + ATP [cytosol] + Ala-Leu [extracellular space] => ADP [cytosol] + Phosphate [cytosol] + H+ [cytosol] + Ala-Leu [cytosol]

51. Dipeptide transport via ABC system (gly-pro-L), EC 3.A.1.5.-
   H2O [cytosol] + ATP [cytosol] + gly-pro-L [extracellular space] => ADP [cytosol] + Phosphate [cytosol] + H+ [cytosol] + gly-pro-L [cytosol]

52. Biotin ABC transporter
   H2O [cytosol] + ATP [cytosol] + BIOT [extracellular space] => ADP [cytosol] + Phosphate [cytosol] + H+ [cytosol] + BIOT [cytosol]

53. M-diaminopimelic acid ABC transport (periplasm), EC 7.4.2.-
   H2O [cytosol] + ATP [cytosol] + meso-2,6-Diaminopimelate [extracellular space] => ADP [cytosol] + Phosphate [cytosol] + H+ [cytosol] + meso-2,6-Diaminopimelate [cytosol]

54. citrate-Ca2+:H+ symporter
   Ca2+ [extracellular space] + H+ [extracellular space] + Citrate [extracellular space] => Ca2+ [cytosol] + H+ [cytosol] + Citrate [cytosol]

55. L-valine transport in via proton symport
   H+ [extracellular space] + L-Valine [extracellular space] => H+ [cytosol] + L-Valine [cytosol]

56. folate transport via proton simport
   H+ [extracellular space] + Folate [extracellular space] => H+ [cytosol] + Folate [cytosol]

57. Dipeptide transport via ABC system (gly-asn), EC 3.A.1.5.-
   H2O [cytosol] + ATP [cytosol] + gly-asn-L [extracellular space] => ADP [cytosol] + Phosphate [cytosol] + H+ [cytosol] + gly-asn-L [cytosol]

58. oligopeptide-transporting ATPase, EC 3.6.3.23, 3.A.1.5.-
   H2O [cytosol] + ATP [cytosol] + Ala-His [extracellular space] => ADP [cytosol] + Phosphate [cytosol] + H+ [cytosol] + Ala-His [cytosol]

59. 1,2 diacylglycerol transport via flipping (periplasm to cytoplasm, n-C18:0)
   1,2-Diacyl-sn-glycerol dioctadecanoyl [extracellular space] => 1,2-Diacyl-sn-glycerol dioctadecanoyl [cytosol]

60. ATP phosphohydrolase (disaccharide-importing), EC 3.6.3.18
   H2O [cytosol] + ATP [cytosol] + Sucrose [extracellular space] => ADP [cytosol] + Phosphate [cytosol] + H+ [cytosol] + Sucrose [cytosol]

61. Reduced glutathione via ABC system (periplasm), EC 7.4.2.i
   H2O [cytosol] + ATP [cytosol] + GSH [extracellular space] => ADP [cytosol] + Phosphate [cytosol] + GSH [cytosol] + H+ [cytosol]

62. 2-Aminoethylphosphonate transport via ABC system
   H2O [cytosol] + ATP [cytosol] + Ciliatine [extracellular space] => Ciliatine [cytosol] + ADP [cytosol] + Phosphate [cytosol] + H+ [cytosol]

63. ATP phosphohydrolase (disaccharide-importing), EC 3.6.3.18
   H2O [cytosol] + ATP [cytosol] + Chitobiose [extracellular space] => ADP [cytosol] + Phosphate [cytosol] + H+ [cytosol] + Chitobiose [cytosol]

64. D-alanyl-D-alanine (DalaDala) transport via ABC system (periplasm), EC 3.6.3.23
   H2O [cytosol] + ATP [cytosol] + Ala-Ala [extracellular space] => ADP [cytosol] + Phosphate [cytosol] + H+ [cytosol] + Ala-Ala [cytosol]

65. TRANS-RXNBWI-115525
   H+ [cytosol] + fe3 [extracellular space] => H+ [extracellular space] + fe3 [cytosol]

66. succinate transport via proton symport (2 H)
   Succinate [extracellular space] + 2 H+ [extracellular space] => Succinate [cytosol] + 2 H+ [cytosol]

67. magnesium transport in/out via permease (no H+), EC 1.A.35.-.-
   Mg [cytosol] <=> Mg [extracellular space]
   Genes: MCI5627515.1

68. Mg2+-importing ATPase, EC 3.6.3.2, 7.2.2.m
   H2O [cytosol] + ATP [cytosol] + Mg [extracellular space] => ADP [cytosol] + Phosphate [cytosol] + H+ [cytosol] + Mg [cytosol]

69. magnesium (Mg+2) transport in/out via proton antiport (periplasm)
   2 H+ [cytosol] + Mg [extracellular space] => 2 H+ [extracellular space] + Mg [cytosol]

Subsystem: Transport